Methionine and cysteine metabolism in Limosilactobacillus reuteri MM4-1A
Subsystem of Lactobacillus_reuteri_MM4_1A_ (opencobra/cobratoolbox), a genome-scale metabolic model of Limosilactobacillus reuteri MM4-1A. It holds 13 reactions and 12 genes.

1. homoserine O-succinyltransferase (HSST), EC 2.3.1.46
   L-homoserine + Succinyl-CoA => CoA + O-Succinyl-L-homoserine  (cytosol)
   Genes: 548485.3.peg.50

2. Serine acetyltransferase (EC 2.3.1.30) (SERATi)
   Acetyl-CoA + L-serine => CoA + O-Acetyl-L-serine  (cytosol)
   Genes: 548485.3.peg.1007

3. cysteine synthase (CYSS), EC 2.5.1.47, 2.5.1.65
   Hydrogen sulfide + O-Acetyl-L-serine => H+ + acetate + L-cysteine  (cytosol)
   Genes: 548485.3.peg.49 or 548485.3.peg.710

4. cysteine synthase (Thiosulfate) (CYSS3r)
   O-Acetyl-L-serine + Reduced thioredoxin + thiosulfate(2-) <=> H+ + acetate + L-cysteine + Oxidized thioredoxin + Sulfite  (cytosol)
   Genes: 548485.3.peg.49 or 548485.3.peg.710

5. Cysteine Desulfhydrase (CYSDS), EC 4.4.1.1, 4.4.1.28, 4.4.1.8
   H2O + L-cysteine => pyruvate + Ammonium + Hydrogen sulfide  (cytosol)
   Genes: 548485.3.peg.1723

6. 2-keto-4-methylthiobutyrate transamination (UNK3), EC 2.6.1.5, 2.6.1.57
   L-glutamate(1-) + 2-keto-4-methylthiobutyrate => 2-Oxoglutarate + L-methionine  (cytosol)
   Genes: 548485.3.peg.1668

7. methionine adenosyltransferase (METAT), EC 2.5.1.6
   H2O + ATP + L-methionine => phosphate + Diphosphate + S-Adenosyl-L-methionine  (cytosol)
   Genes: 548485.3.peg.1571

8. homocysteine S-methyltransferase (HCYSMT), EC 2.1.1, 2.1.1.10
   S-Adenosyl-L-methionine + L-homocysteine => H+ + S-Adenosyl-L-homocysteine + L-methionine  (cytosol)
   Genes: 548485.3.peg.951

9. S-adenosylhomocysteine nucleosidase reversible (AHCYSNS_r), EC 3.2.2.9
   H2O + S-Adenosyl-L-homocysteine <=> Adenine + S-Ribosyl-L-homocysteine  (cytosol)
   Genes: 548485.3.peg.996

10. S-ribosylhomocysteine cleavage enzyme (RHCCE), EC 4.4.1.21
   S-Ribosyl-L-homocysteine => L-homocysteine + 4,5-dihydroxy-2,3-pentanedione  (cytosol)
   Genes: 548485.3.peg.676

11. cystathionine beta-synthase (CYSTS), EC 4.2.1.22
   L-homocysteine + L-serine => H2O + L-cystathionine  (cytosol)
   Genes: 548485.3.peg.710

12. cystathionine g-lyase (CYSTGL), EC 4.4.1.1
   H2O + L-cystathionine => 2-Oxobutanoate + Ammonium + L-cysteine  (cytosol)
   Genes: 548485.3.peg.1723

13. L-serine ammonia-lyase Glycine, serine and threonine metabolism EC:4.3.1.17 (r0060)
   L-serine => pyruvate + Ammonium  (cytosol)
   Genes: 548485.3.peg.925 and 548485.3.peg.926

Genes: 548485.3.peg.996, 548485.3.peg.1723, 548485.3.peg.49, 548485.3.peg.710, 548485.3.peg.951, 548485.3.peg.50, 548485.3.peg.1571, 548485.3.peg.676, 548485.3.peg.1007, 548485.3.peg.1668, 548485.3.peg.925, 548485.3.peg.926